Organism: Escherichia coli
Category: Metabolite Pathway / Metabolic

Summary
Phospholipids are membrane components in E. coli. The major phospholipids of E. coli are phosphatidylethanolamine, phosphatidylglycerol, and cardiolipin. All phospholipids contain sn-glycerol-3-phosphate esterified with fatty acids at the sn-1 and sn-2 positions. The reaction starts from a glycerone phosphate (dihydroxyacetone phosphate) produced in glycolysis. The glycerone phosphate is transformed into an sn-glycerol 3-phosphate (glycerol 3 phosphate) by NADPH-driven glycerol-3-phosphate dehydrogenase. sn-Glycerol 3-phosphate is transformed to a 1-acyl-sn-glycerol 3-phosphate (lysophosphatidic acid). This can be achieved by an sn-glycerol-3-phosphate acyltransferase that interacts either with a long-chain acyl-CoA or with an acyl-[acp]. The 1-acyl-sn-glycerol 3-phosphate is transformed into a 1,2-diacyl-sn-glycerol 3-phosphate (phosphatidic acid) through a 1-acylglycerol-3-phosphate O-acyltransferase. This compound is then converted into a CPD-diacylglycerol through a CTP phosphatidate cytididyltransferase. CPD-diacylglycerol can be transformed either into an L-1-phosphatidylserine or an L-1-phosphatidylglycerol-phosphate through a phosphatidylserine synthase or a phosphatidylglycerophosphate synthase, respectively. The L-1-phosphatidylserine transforms into L-1-phosphatidylethanolamine through a phosphatidylserine decarboxylase. On the other hand, L-1-phosphatidylglycerol-phosphate gets transformed into an L-1-phosphatidyl-glycerol through a phosphatidylglycerophosphatase. These 2 products combine to produce a cardiolipin and an ethanolamine. The L-1 phosphatidyl-glycerol can also interact with cardiolipin synthase resulting in a glycerol and a cardiolipin.

Reactions
1. Hydrogen Ion + PS(19:0/14:0) => Carbon dioxide + PE(19:0/14:0); enzyme: Phosphatidylserine decarboxylase proenzyme (psd)
2. Dihydroxyacetone phosphate + Hydrogen Ion + NADPH => NADP + Glycerol 3-phosphate; enzyme: glycerol-3-phosphate dehydrogenase (aerobic) (gpsA); EC 1.1.1.94
3. Acyl carrier protein (acpP) + Glycerol 3-phosphate => Acyl carrier protein (acpP) + LPA(18:1(9Z)/0:0); enzyme: Glycerol-3-phosphate acyltransferase (plsB)
4. LPA(18:1(9Z)/0:0) + Stearoyl-CoA => Coenzyme A + DG(19:1(9Z)/18:1(9Z)/0:0); enzyme: 1-acyl-sn-glycerol-3-phosphate acyltransferase (plsC)
5. Acyl carrier protein (acpP) + LPA(18:1(9Z)/0:0) => Acyl carrier protein (acpP) + DG(19:1(9Z)/18:1(9Z)/0:0); enzyme: 1-acyl-sn-glycerol-3-phosphate acyltransferase (plsC)
6. Octadecenoyl-CoA (N-C18:1CoA) + Glycerol 3-phosphate => Coenzyme A + LPA(18:1(9Z)/0:0); enzyme: Glycerol-3-phosphate acyltransferase (plsB)
7. Cytidine triphosphate + Hydrogen Ion + 2 DG(18:1(11Z)/19:0/0:0) => 2 CDP-DG(18:1(11Z)/19:0) + Pyrophosphate; enzyme: Phosphatidate cytidylyltransferase (cdsA); EC 2.7.7.41
8. L-Serine + CDP-DG(18:1(11Z)/19:0) => Cytidine monophosphate + Hydrogen Ion + PS(18:1(11Z)/19:0); enzyme: CDP-diacylglycerol--serine O-phosphatidyltransferase (pssA)
9. Hydrogen Ion + PS(18:1(11Z)/19:0) => Carbon dioxide + PE(18:1(11Z)/19:0); enzyme: Phosphatidylserine decarboxylase proenzyme (psd)
10. Water + 2 PGP(14:0/14:0) => 2 PG(14:0/14:0) + Phosphate; enzyme: phosphatidylglycerophosphatase (pgpB, pgpA); EC 3.1.3.27
11. PG(14:0/14:0) + PE(18:1(11Z)/19:0) => Ethanolamine + CL(18:1(11Z)/19:0/14:0/14:0); enzyme: cardiolipin synthase c (clsC)

Linked pathways
glycolysis and pyruvate dehydrogenase (SMP00807)

Proteins
1-acyl-sn-glycerol-3-phosphate acyltransferase (plsC, P26647); Glycerol-3-phosphate dehydrogenase [NAD(P)+] (gpsA, P0A6S7); Phosphatidylglycerophosphatase A (pgpA, P18200); CDP-diacylglycerol--serine O-phosphatidyltransferase (pssA, P23830); Acyl carrier protein (acpP, P0A6A8); Glycerol-3-phosphate acyltransferase (plsB, P0A7A7); cardiolipin synthase c (clsC, P75919); Phosphatidate cytidylyltransferase (cdsA, P0ABG1); Phosphatidylserine decarboxylase proenzyme (psd, P0A8K1); Phosphatidylglycerophosphatase B (pgpB, P0A924)

Metabolites
CDP-DG(18:1(11Z)/19:0); CL(18:1(11Z)/19:0/14:0/14:0); Carbon dioxide; Coenzyme A; Cytidine monophosphate; Cytidine triphosphate; DG(18:1(11Z)/19:0/0:0); DG(19:1(9Z)/18:1(9Z)/0:0); Dihydroxyacetone phosphate; Ethanolamine; Glycerol 3-phosphate; Hydrogen Ion; L-Serine; LPA(18:1(9Z)/0:0); NADP; NADPH; Octadecenoyl-CoA (N-C18:1CoA); PE(18:1(11Z)/19:0); PE(19:0/14:0); PG(14:0/14:0); PGP(14:0/14:0); PS(18:1(11Z)/19:0); PS(19:0/14:0); Phosphate; Pyrophosphate; Stearoyl-CoA; Water

References
PMID 26443744, PMID 8041620, PMID 9278503, PMID 16738553, PMID 10074094, PMID 6251087, PMID 6997313, PMID 1557036, PMID 2995358, PMID 2002065, PMID 9205837, PMID 3042771, PMID 7610040, PMID 3003065, PMID 8195097, PMID 9097040, PMID 2846511, PMID 8940025

Pathway: Phospholipid Biosynthesis CL(18:1(11Z)/19:0/14:0/14:0) (SMP0001993, PW001979)